AGORA2 Enterococcus faecium UAA1022: Arginine and proline metabolism
Organism: Enterococcus faecium UAA1022
11 reactions and 11 genes.

1. 5-deoxyadenosine nuclosidase (5DOAN)
   5-Deoxyadenosine + H2O → 5-deoxyribose + Adenine  (cytosol)

2. Arginine deiminase (ARGDA), EC 3.5.3.6
   L-arginine + H2O → L-citrulline + Ammonium  (cytosol)
   Genes: U9S_RS06775

3. Carbamate kinase (CBMKr), EC 2.7.2.2
   ATP + CO2 + Ammonium ⇌ ADP + Carbamoyl phosphate + 2 H+  (cytosol)
   Genes: U9S_RS06785

4. L-Erythro-4-Hydroxyglutamate:2-Oxoglutarate Aminotransferase (EHGLAT), EC 2.6.1.1
   2-Oxoglutarate + erythro-4-hydroxy-L-glutamate(1-) → 4-hydroxy-2-oxoglutarate(2-) + L-glutamate  (cytosol)
   Genes: U9S_RS13550 or U9S_RS11975 or U9S_RS12620

5. glutamate 5-kinase (GLU5K), EC 2.7.2.11
   ATP + L-glutamate → ADP + L-Glutamate 5-phosphate  (cytosol)
   Genes: 1158548.3.521.peg

6. Glutamate-5-semialdehyde dehydrogenase, reversible (G5SDr), EC 1.2.1.41
   L-Glutamate 5-phosphate + H+ + NADPH ⇌ L-Glutamate 5-semialdehyde + NADP+ + phosphate  (cytosol)
   Genes: 1158548.3.520.peg

7. ornithine transacetylase (ORNTAC), EC 2.3.1.35
   N(2)-acetyl-L-ornithine + L-glutamate ⇌ N-acetyl-L-glutamate(2-) + Ornithine  (cytosol)
   Genes: 1158548.3.1895_17.peg

8. ornithine cyclodeaminase (ORNCD), EC 4.3.1.12
   Ornithine → Ammonium + L-proline  (cytosol)
   Genes: 1158548.3.1913.peg

9. L-ProlineNADP+ 5-oxidoreductase (P5CRyr), EC 1.5.1.2
   NADP+ + L-proline ⇌ 1-Pyrroline-5-carboxylate + 2 H+ + NADPH  (cytosol)
   Genes: U9S_RS05925

10. L-ProlineNAD+ 5-Oxidoreductase (PRO1x), EC 1.5.1.2, 1.5.99.8
   NAD+ + L-proline → 1-Pyrroline-5-carboxylate + 2 H+ + NADH  (cytosol)
   Genes: U9S_RS05925

11. methylthioadenosine nucleosidase (MTAN), EC 3.2.2.16
   5-Methylthioadenosine + H2O → 5-Methylthio-D-ribose + Adenine  (cytosol)
   Genes: U9S_RS13610 and U9S_RS13610

Genes: U9S_RS06775, U9S_RS06785, U9S_RS13550, U9S_RS11975, U9S_RS12620, 1158548.3.520.peg, 1158548.3.521.peg, U9S_RS13610, 1158548.3.1913.peg, 1158548.3.1895_17.peg, U9S_RS05925